Biosynthesis of cofactors - Francisella philomiragia O#319-036
KEGG pathway fpm01240
Organism: Francisella philomiragia O#319-036 (Prokaryotes > Bacteria > other Gammaproteobacteria > Francisella)
Derived from the reference map by orthology, which does not show that the pathway is active here.
Class: Pathway map

## Pimeloyl-ACP biosynthesis, BioC-BioH pathway, malonyl-ACP => pimeloyl-ACP (module M00572, complete in this genome)
Step 1: Malonyl-[acyl-carrier protein] => Malonyl-[acp] methyl ester. S-Adenosyl-L-methionine + Malonyl-[acyl-carrier protein] <=> S-Adenosyl-L-homocysteine + Malonyl-[acp] methyl ester (R09543, EC 2.1.1.197). Catalysed by malonyl-CoA O-methyltransferase: LA56_1790, LA56_372.
Step 2: Malonyl-[acp] methyl ester => 3-Ketoglutaryl-[acp] methyl ester. Malonyl-[acp] methyl ester + Malonyl-[acyl-carrier protein] <=> 3-Ketoglutaryl-[acp] methyl ester + CO2 + Acyl-carrier protein (R10115, EC 2.3.1.179, 2.3.1.41). Catalysed by 3-oxoacyl-[acyl-carrier-protein] synthase I: LA56_1092; 3-oxoacyl-[acyl-carrier-protein] synthase II: LA56_1089, fabF (LA56_821).
Step 3: 3-Ketoglutaryl-[acp] methyl ester => 3-Hydroxyglutaryl-[acp] methyl ester. 3-Ketoglutaryl-[acp] methyl ester + NADPH + H+ <=> 3-Hydroxyglutaryl-[acp] methyl ester + NADP+ (R10116, EC 1.1.1.100). Catalysed by 3-oxoacyl-[acyl-carrier protein] reductase: LA56_1090, fabG (LA56_819).
Step 4: 3-Hydroxyglutaryl-[acp] methyl ester => Enoylglutaryl-[acp] methyl ester. 3-Hydroxyglutaryl-[acp] methyl ester <=> Enoylglutaryl-[acp] methyl ester + H2O (R10117, EC 4.2.1.59). Catalysed by 3-hydroxyacyl-[acyl-carrier-protein] dehydratase: LA56_1099, fabZ (LA56_993).
Step 5: Enoylglutaryl-[acp] methyl ester => Glutaryl-[acp] methyl ester. Enoylglutaryl-[acp] methyl ester + NADPH + H+ <=> Glutaryl-[acp] methyl ester + NADP+ (R10118, EC 1.3.1.10). Catalysed by enoyl-[acyl-carrier protein] reductase I: fabI (LA56_697).
Step 6: Glutaryl-[acp] methyl ester => 3-Ketopimeloyl-[acp] methyl ester. Glutaryl-[acp] methyl ester + Malonyl-[acyl-carrier protein] <=> 3-Ketopimeloyl-[acp] methyl ester + CO2 + Acyl-carrier protein (R10119, EC 2.3.1.179, 2.3.1.41). Catalysed by 3-oxoacyl-[acyl-carrier-protein] synthase I: LA56_1092; 3-oxoacyl-[acyl-carrier-protein] synthase II: LA56_1089, fabF.
Step 7: 3-Ketopimeloyl-[acp] methyl ester => 3-Hydroxypimeloyl-[acp] methyl ester. 3-Ketopimeloyl-[acp] methyl ester + NADPH + H+ <=> 3-Hydroxypimeloyl-[acp] methyl ester + NADP+ (R10120, EC 1.1.1.100). Catalysed by 3-oxoacyl-[acyl-carrier protein] reductase: LA56_1090, fabG.
Step 8: 3-Hydroxypimeloyl-[acp] methyl ester => Enoylpimeloyl-[acp] methyl ester. 3-Hydroxypimeloyl-[acp] methyl ester <=> Enoylpimeloyl-[acp] methyl ester + H2O (R10121, EC 4.2.1.59). Catalysed by 3-hydroxyacyl-[acyl-carrier-protein] dehydratase: LA56_1099, fabZ.
Step 9: Enoylpimeloyl-[acp] methyl ester => Pimeloyl-[acyl-carrier protein] methyl ester. Enoylpimeloyl-[acp] methyl ester + NADPH + H+ <=> Pimeloyl-[acyl-carrier protein] methyl ester + NADP+ (R10122, EC 1.3.1.10). Catalysed by enoyl-[acyl-carrier protein] reductase I: fabI.
Step 10: Pimeloyl-[acyl-carrier protein] methyl ester => Pimeloyl-[acyl-carrier protein]. Pimeloyl-[acyl-carrier protein] methyl ester + H2O <=> Pimeloyl-[acyl-carrier protein] + Methanol (R09725, EC 3.1.1.85). Catalysed by pimeloyl-[acyl-carrier protein] methyl ester esterase: LA56_377.

## Pyrimidine ribonucleotide biosynthesis, UMP => UDP/UTP,CDP/CTP (module M00052, complete in this genome)
Step 1: UMP <=> UDP. ATP + UMP <=> ADP + UDP (R00158, EC 2.7.4.22). Catalysed by uridylate kinase: pyrH (LA56_1577).
Step 2: UDP <=> UTP. ATP + UDP <=> ADP + UTP (R00156, EC 2.7.4.6). Catalysed by nucleoside-diphosphate kinase: LA56_1626.
Step 3: UTP => CTP. ATP + UTP + Ammonia <=> ADP + Orthophosphate + CTP (R00571, EC 6.3.4.2). Catalysed by CTP synthase: pyrG (LA56_1625). Alternatively: ATP + UTP + L-Glutamine + H2O <=> ADP + Orthophosphate + CTP + L-Glutamate (R00573, EC 6.3.4.2). Catalysed by CTP synthase: pyrG.
Step 4: CTP <=> CDP. ATP + CDP <=> ADP + CTP (R00570, EC 2.7.4.6). Catalysed by nucleoside-diphosphate kinase: LA56_1626.

## Coenzyme A biosynthesis, pantothenate => CoA (module M00120, complete in this genome)
Step 1: Pantothenate => D-4'-Phosphopantothenate. ATP + Pantothenate <=> ADP + D-4'-Phosphopantothenate (R03018, EC 2.7.1.33). Catalysed by type III pantothenate kinase: coaX (LA56_1171), coaX (LA56_835).
Step 2: D-4'-Phosphopantothenate => (R)-4'-Phosphopantothenoyl-L-cysteine. CTP + D-4'-Phosphopantothenate + L-Cysteine <=> CMP + Diphosphate + (R)-4'-Phosphopantothenoyl-L-cysteine (R04231, EC 6.3.2.5). Catalysed by phosphopantothenoylcysteine decarboxylase / phosphopantothenate---cysteine ligase: coaBC (LA56_300).
Step 3: (R)-4'-Phosphopantothenoyl-L-cysteine => Pantetheine 4'-phosphate. (R)-4'-Phosphopantothenoyl-L-cysteine <=> Pantetheine 4'-phosphate + CO2 (R03269, EC 4.1.1.36). Catalysed by phosphopantothenoylcysteine decarboxylase / phosphopantothenate---cysteine ligase: coaBC.
Step 4: Pantetheine 4'-phosphate => Dephospho-CoA. ATP + Pantetheine 4'-phosphate <=> Diphosphate + Dephospho-CoA (R03035, EC 2.7.7.3). Catalysed by pantetheine-phosphate adenylyltransferase: coaD (LA56_188).
Step 5: Dephospho-CoA => CoA. ATP + Dephospho-CoA <=> ADP + CoA (R00130, EC 2.7.1.24). Catalysed by dephospho-CoA kinase: coaE (LA56_1037).

## Biotin biosynthesis, pimeloyl-ACP/CoA => biotin (module M00123, complete in this genome)
Step 1: Pimeloyl-[acyl-carrier protein] => 8-Amino-7-oxononanoate. Pimeloyl-[acyl-carrier protein] + L-Alanine <=> 8-Amino-7-oxononanoate + Acyl-carrier protein + CO2 (R10124, EC 2.3.1.47). Catalysed by 8-amino-7-oxononanoate synthase: LA56_1034, LA56_373.
Step 2: New starting compound: Pimeloyl-CoA => 8-Amino-7-oxononanoate. Pimeloyl-CoA + L-Alanine <=> 8-Amino-7-oxononanoate + CoA + CO2 (R03210, EC 2.3.1.47). Catalysed by 8-amino-7-oxononanoate synthase: LA56_1034, LA56_373.
Step 3: 8-Amino-7-oxononanoate => 7,8-Diaminononanoate. S-Adenosyl-L-methionine + 8-Amino-7-oxononanoate <=> S-Adenosyl-4-methylthio-2-oxobutanoate + 7,8-Diaminononanoate (R03231, EC 2.6.1.62). Catalysed by adenosylmethionine---8-amino-7-oxononanoate aminotransferase: bioA (LA56_375).
Step 4: 7,8-Diaminononanoate => Dethiobiotin. ATP + 7,8-Diaminononanoate + CO2 <=> ADP + Orthophosphate + Dethiobiotin (R03182, EC 6.3.3.3). Catalysed by dethiobiotin synthetase: bioD (LA56_370).
Step 5: Dethiobiotin => Biotin. Dethiobiotin + Sulfur donor + 2 S-Adenosyl-L-methionine + 2 e- + 2 H+ <=> Biotin + 2 L-Methionine + 2 5'-Deoxyadenosine (R01078, EC 2.8.1.6). Catalysed by biotin synthase: bioB (LA56_374).

## Adenine ribonucleotide biosynthesis, IMP => ADP,ATP (module M00049, complete in this genome)
Step 1: IMP => N6-(1,2-Dicarboxyethyl)-AMP. GTP + IMP + L-Aspartate <=> GDP + Orthophosphate + N6-(1,2-Dicarboxyethyl)-AMP (R01135, EC 6.3.4.4). Catalysed by adenylosuccinate synthase: purA (LA56_1523).
Step 2: N6-(1,2-Dicarboxyethyl)-AMP => AMP. N6-(1,2-Dicarboxyethyl)-AMP <=> Fumarate + AMP (R01083, EC 4.3.2.2). Catalysed by adenylosuccinate lyase: purB (LA56_1267).
Step 3: AMP => ADP. ATP + AMP <=> 2 ADP (R00127, EC 2.7.4.3). Catalysed by adenylate kinase: LA56_286.
Step 4: ADP => ATP. ATP + NDP <=> ADP + Nucleoside triphosphate (R00331, EC 2.7.4.6). Catalysed by nucleoside-diphosphate kinase: LA56_1626.

## Lipoic acid biosynthesis, plants and bacteria, octanoyl-ACP => dihydrolipoyl-E2/H (module M00881, complete in this genome)
Step 1: Octanoyl-[acp] => [Lipoyl-carrier protein E2]-N6-octanoyl-L-lysine. Octanoyl-[acp] + Lipoyl-carrier protein E2 <=> [Lipoyl-carrier protein E2]-N6-octanoyl-L-lysine + Acyl-carrier protein (R12427, EC 2.3.1.181). Catalysed by lipoyl(octanoyl) transferase: lipB (LA56_465).
Step 2: [Lipoyl-carrier protein E2]-N6-octanoyl-L-lysine => Enzyme N6-(dihydrolipoyl)lysine. [Lipoyl-carrier protein E2]-N6-octanoyl-L-lysine + [Fe-S] cluster scaffold protein carrying a [4Fe-4S]2+ cluster + 2 S-Adenosyl-L-methionine + 2 Reduced [2Fe-2S] ferredoxin + 8 H+ <=> Enzyme N6-(dihydrolipoyl)lysine + [Fe-S] cluster scaffold protein + 2 Hydrogen sulfide + 4 Fe2+ + 2 L-Methionine + 2 5'-Deoxyadenosine + 2 Oxidized [2Fe-2S] ferredoxin (R12423, EC 2.8.1.8). Catalysed by lipoyl synthase: lipA (LA56_599).
Step 3: From the substrate of step 1: Octanoyl-[acp] => [Glycine cleavage system H]-N6-octanoyl-L-lysine. Octanoyl-[acp] + Glycine cleavage system H <=> [Glycine cleavage system H]-N6-octanoyl-L-lysine + Acyl-carrier protein (R12428, EC 2.3.1.181). Catalysed by lipoyl(octanoyl) transferase: lipB.
Step 4: [Glycine cleavage system H]-N6-octanoyl-L-lysine => Dihydrolipoylprotein. [Glycine cleavage system H]-N6-octanoyl-L-lysine + [Fe-S] cluster scaffold protein carrying a [4Fe-4S]2+ cluster + 2 S-Adenosyl-L-methionine + 2 Reduced [2Fe-2S] ferredoxin + 8 H+ <=> Dihydrolipoylprotein + [Fe-S] cluster scaffold protein + 2 Hydrogen sulfide + 4 Fe2+ + 2 L-Methionine + 2 5'-Deoxyadenosine + 2 Oxidized [2Fe-2S] ferredoxin (R12424, EC 2.8.1.8). Catalysed by lipoyl synthase: lipA.

## Glutathione biosynthesis, glutamate => glutathione (module M00118, complete in this genome)
Step 1: L-Glutamate => gamma-L-Glutamyl-L-cysteine. ATP + L-Glutamate + L-Cysteine <=> ADP + Orthophosphate + gamma-L-Glutamyl-L-cysteine (R00894, EC 6.3.2.2). Catalysed by glutamate---cysteine ligase: gshA (LA56_1632).
Step 2: gamma-L-Glutamyl-L-cysteine => Glutathione. ATP + gamma-L-Glutamyl-L-cysteine + Glycine <=> ADP + Orthophosphate + Glutathione (R00497, EC 6.3.2.3). Catalysed by glutathione synthase: gshB (LA56_360).

## Heme biosynthesis, plants and bacteria, glutamate => heme (module M00121, partly present)
Step 1: L-Glutamate => L-Glutamyl-tRNA(Glu). tRNA(Glu) + L-Glutamate + ATP <=> L-Glutamyl-tRNA(Glu) + Diphosphate + AMP (R05578, EC 6.1.1.17). Catalysed by glutamyl-tRNA synthetase: gltX (LA56_1569).
Step 2: L-Glutamyl-tRNA(Glu) => (S)-4-Amino-5-oxopentanoate. L-Glutamyl-tRNA(Glu) + NADPH + H+ <=> (S)-4-Amino-5-oxopentanoate + tRNA(Glu) + NADP+ (R04109, EC 1.2.1.70). Catalysed by glutamyl-tRNA reductase: hemA (LA56_1111).
Step 3: (S)-4-Amino-5-oxopentanoate => 5-Aminolevulinate. 5-Aminolevulinate <=> (S)-4-Amino-5-oxopentanoate (R02272, EC 5.4.3.8). Catalysed by glutamate-1-semialdehyde 2,1-aminomutase: hemL (LA56_361).
Step 4: 5-Aminolevulinate => Porphobilinogen. 2 5-Aminolevulinate <=> Porphobilinogen + 2 H2O (R00036, EC 4.2.1.24). Catalysed by porphobilinogen synthase: LA56_30.
Step 5: Porphobilinogen => Hydroxymethylbilane. 4 Porphobilinogen + H2O <=> Hydroxymethylbilane + 4 Ammonia (R00084, EC 2.5.1.61). Catalysed by hydroxymethylbilane synthase: hemC (LA56_1478).
Step 6: Hydroxymethylbilane => Uroporphyrinogen III. Hydroxymethylbilane <=> Uroporphyrinogen III + H2O (R03165, EC 4.2.1.75). Catalysed by uroporphyrinogen-III synthase: LA56_865.
Step 7: Uroporphyrinogen III => Coproporphyrinogen III. Uroporphyrinogen III <=> Coproporphyrinogen III + 4 CO2 (R03197, EC 4.1.1.37). Catalysed by uroporphyrinogen decarboxylase: hemE (LA56_1233).
Step 8: Coproporphyrinogen III => Protoporphyrinogen IX. Coproporphyrinogen III + Oxygen <=> Protoporphyrinogen IX + 2 CO2 + 2 H2O (R03220, EC 1.3.3.3). Catalysed by coproporphyrinogen III oxidase: LA56_348.
Step 9: Protoporphyrinogen IX => Protoporphyrin. Reaction R03222 or R09489 or R12605. No gene is listed for this step.
Step 10: Protoporphyrin => Heme. Protoporphyrin + Fe2+ <=> Heme + 2 H+ (R00310, EC 4.98.1.1). Catalysed by protoporphyrin/coproporphyrin ferrochelatase: hemH (LA56_304).

## Riboflavin biosynthesis, plants and bacteria, GTP => riboflavin/FMN/FAD (module M00125, partly present)
Step 1: GTP => 2,5-Diamino-6-(5-phospho-D-ribosylamino)pyrimidin-4(3H)-one. GTP + 4 H2O <=> Formate + 2,5-Diamino-6-(5-phospho-D-ribosylamino)pyrimidin-4(3H)-one + 2 Orthophosphate (R00425, EC 3.5.4.25). Catalysed by 3,4-dihydroxy 2-butanone 4-phosphate synthase / GTP cyclohydrolase II: ribB (LA56_1454).
Step 2: 2,5-Diamino-6-(5-phospho-D-ribosylamino)pyrimidin-4(3H)-one => 5-Amino-6-(5'-phosphoribosylamino)uracil. 2,5-Diamino-6-(5-phospho-D-ribosylamino)pyrimidin-4(3H)-one + H2O <=> 5-Amino-6-(5'-phosphoribosylamino)uracil + Ammonia (R03459, EC 3.5.4.26). Catalysed by diaminohydroxyphosphoribosylaminopyrimidine deaminase / 5-amino-6-(5-phosphoribosylamino)uracil reductase: ribD (LA56_1456).
Step 3: 5-Amino-6-(5'-phosphoribosylamino)uracil => 5-Amino-6-(5'-phospho-D-ribitylamino)uracil. 5-Amino-6-(5'-phospho-D-ribitylamino)uracil + NADP+ <=> 5-Amino-6-(5'-phosphoribosylamino)uracil + NADPH + H+ (R03458, EC 1.1.1.193). Catalysed by diaminohydroxyphosphoribosylaminopyrimidine deaminase / 5-amino-6-(5-phosphoribosylamino)uracil reductase: ribD.
Step 4: 5-Amino-6-(5'-phospho-D-ribitylamino)uracil => 5-Amino-6-(1-D-ribitylamino)uracil. Reaction R07280. No gene is listed for this step.
Step 5: New starting compound: D-Ribulose 5-phosphate => L-3,4-Dihydroxybutan-2-one 4-phosphate. D-Ribulose 5-phosphate <=> L-3,4-Dihydroxybutan-2-one 4-phosphate + Formate (R07281, EC 4.1.99.12). Catalysed by 3,4-dihydroxy 2-butanone 4-phosphate synthase / GTP cyclohydrolase II: ribB.
Step 6: 5-Amino-6-(1-D-ribitylamino)uracil + L-3,4-Dihydroxybutan-2-one 4-phosphate => 6,7-Dimethyl-8-(D-ribityl)lumazine. 5-Amino-6-(1-D-ribitylamino)uracil + L-3,4-Dihydroxybutan-2-one 4-phosphate <=> 6,7-Dimethyl-8-(D-ribityl)lumazine + 2 H2O + Orthophosphate (R04457, EC 2.5.1.78). Catalysed by 6,7-dimethyl-8-ribityllumazine synthase: ribH (LA56_1453).
Step 7: 6,7-Dimethyl-8-(D-ribityl)lumazine => Riboflavin. 2 6,7-Dimethyl-8-(D-ribityl)lumazine <=> Riboflavin + 5-Amino-6-(1-D-ribitylamino)uracil (R00066, EC 2.5.1.9). Catalysed by riboflavin synthase: ribE (LA56_1455).
Step 8: Riboflavin => FMN. ATP + Riboflavin <=> ADP + FMN (R00549, EC 2.7.1.26). Catalysed by riboflavin kinase / FMN adenylyltransferase: ribF (LA56_1782).
Step 9: FMN => FAD. ATP + FMN <=> Diphosphate + FAD (R00161, EC 2.7.7.2). Catalysed by riboflavin kinase / FMN adenylyltransferase: ribF.

## Ubiquinone biosynthesis, prokaryotes, chorismate (+ polyprenyl-PP) => ubiquinol (module M00117, partly present)
Step 1: Chorismate <=> 4-Hydroxybenzoate. 4-Hydroxybenzoate + Pyruvate <=> Chorismate (R01302, EC 4.1.3.40). Catalysed by chorismate lyase: LA56_1725.
Step 2: 4-Hydroxybenzoate + all-trans-Polyprenyl diphosphate => 4-Hydroxy-3-polyprenylbenzoate. all-trans-Polyprenyl diphosphate + 4-Hydroxybenzoate <=> 4-Hydroxy-3-polyprenylbenzoate + Diphosphate (R05000, EC 2.5.1.39). Catalysed by 4-hydroxybenzoate polyprenyltransferase: ubiA (LA56_1724).
Step 3: 4-Hydroxy-3-polyprenylbenzoate => 2-Polyprenylphenol. Reaction R04985. No gene is listed for this step.
Step 4: 2-Polyprenylphenol => 2-Polyprenyl-6-hydroxyphenol. 2-Polyprenylphenol + NADPH + H+ + Oxygen <=> 2-Polyprenyl-6-hydroxyphenol + NADP+ + H2O (R08768, EC 1.14.13.240). Catalysed by 2-polyprenylphenol 6-hydroxylase: LA56_714.
Step 5: 2-Polyprenyl-6-hydroxyphenol => 2-Polyprenyl-6-methoxyphenol. 2-Polyprenyl-6-hydroxyphenol + S-Adenosyl-L-methionine <=> 2-Polyprenyl-6-methoxyphenol + S-Adenosyl-L-homocysteine (R08769, EC 2.1.1.222). Catalysed by 2-polyprenyl-6-hydroxyphenyl methylase / 3-demethylubiquinone-9 3-methyltransferase: ubiG (LA56_1672).
Step 6: 2-Polyprenyl-6-methoxyphenol => 2-Methoxy-6-all-trans-polyprenyl-1,4-benzoquinol. 2-Polyprenyl-6-methoxyphenol + Oxygen <=> 2-Methoxy-6-all-trans-polyprenyl-1,4-benzoquinol + H2O (R12658, EC 1.14.13.-). Catalysed by 2-octaprenyl-6-methoxyphenol hydroxylase: LA56_715.
Step 7: 2-Methoxy-6-all-trans-polyprenyl-1,4-benzoquinol => 5-Methoxy-2-methyl-3-(all-trans-polyprenyl)benzene-1,4-diol. S-Adenosyl-L-methionine + 2-Methoxy-6-all-trans-polyprenyl-1,4-benzoquinol <=> S-Adenosyl-L-homocysteine + 5-Methoxy-2-methyl-3-(all-trans-polyprenyl)benzene-1,4-diol (R09737, EC 2.1.1.201). Catalysed by demethylmenaquinone methyltransferase / 2-methoxy-6-polyprenyl-1,4-benzoquinol methylase: LA56_1795.
Step 8: 5-Methoxy-2-methyl-3-(all-trans-polyprenyl)benzene-1,4-diol => 3-Demethylubiquinol. 5-Methoxy-2-methyl-3-(all-trans-polyprenyl)benzene-1,4-diol + Reduced acceptor + Oxygen <=> 3-Demethylubiquinol + Acceptor + H2O (R12067, EC 1.14.99.60). Catalysed by 3-demethoxyubiquinol 3-hydroxylase: LA56_542.
Step 9: 3-Demethylubiquinol => Ubiquinol. S-Adenosyl-L-methionine + 3-Demethylubiquinol <=> S-Adenosyl-L-homocysteine + Ubiquinol (R12657, EC 2.1.1.64). Catalysed by 2-polyprenyl-6-hydroxyphenyl methylase / 3-demethylubiquinone-9 3-methyltransferase: ubiG.

## Tetrahydrofolate biosynthesis, mediated by ribA and trpF, GTP => THF (module M00840, partly present)
Step 1: GTP => 2,5-Diamino-6-(5-phospho-D-ribosylamino)pyrimidin-4(3H)-one. Reaction R00425 (ribB), as in step 1 of module M00125.
Step 2: 2,5-Diamino-6-(5-phospho-D-ribosylamino)pyrimidin-4(3H)-one => Dihydroneopterin phosphate. Reaction R11072. No gene is listed for this step.
Step 3: Dihydroneopterin phosphate => 7,8-Dihydroneopterin. Reaction R04621. No gene is listed for this step.
Step 4: 7,8-Dihydroneopterin => 6-(Hydroxymethyl)-7,8-dihydropterin. 7,8-Dihydroneopterin <=> Glycolaldehyde + 6-(Hydroxymethyl)-7,8-dihydropterin (R03504, EC 4.1.2.25). Catalysed by 7,8-dihydroneopterin aldolase/epimerase/oxygenase: LA56_379.
Step 5: 6-(Hydroxymethyl)-7,8-dihydropterin => 6-Hydroxymethyl-7,8-dihydropterin diphosphate. ATP + 6-(Hydroxymethyl)-7,8-dihydropterin <=> AMP + 6-Hydroxymethyl-7,8-dihydropterin diphosphate (R03503, EC 2.7.6.3). Catalysed by 2-amino-4-hydroxy-6-hydroxymethyldihydropteridine diphosphokinase / dihydropteroate synthase: folK (LA56_378).
Step 6: From the product of step 4: 6-(Hydroxymethyl)-7,8-dihydropterin => Dihydropteroate. 6-(Hydroxymethyl)-7,8-dihydropterin + 4-Aminobenzoate <=> Dihydropteroate + H2O (R03066, EC 2.5.1.15). Catalysed by 2-amino-4-hydroxy-6-hydroxymethyldihydropteridine diphosphokinase / dihydropteroate synthase: folK.
Step 7: From the product of step 5: 6-Hydroxymethyl-7,8-dihydropterin diphosphate => Dihydropteroate. 6-Hydroxymethyl-7,8-dihydropterin diphosphate + 4-Aminobenzoate <=> Diphosphate + Dihydropteroate (R03067, EC 2.5.1.15). Catalysed by 2-amino-4-hydroxy-6-hydroxymethyldihydropteridine diphosphokinase / dihydropteroate synthase: folK.
Step 8: Dihydropteroate => Dihydrofolate. ATP + Dihydropteroate + L-Glutamate <=> ADP + Orthophosphate + Dihydrofolate (R02237, EC 6.3.2.12, 6.3.2.17). Catalysed by dihydrofolate synthase / folylpolyglutamate synthase: folC (LA56_1628).
Step 9: Dihydrofolate <=> Tetrahydrofolate. Tetrahydrofolate + NAD+ <=> Dihydrofolate + NADH + H+ (R00936, EC 1.5.1.3). Catalysed by dihydrofolate reductase: dfrA (LA56_1573). Alternatively: Tetrahydrofolate + NADP+ <=> Dihydrofolate + NADPH + H+ (R00939, EC 1.5.1.3). Catalysed by dihydrofolate reductase: dfrA.

## De novo pyrimidine biosynthesis, glutamine (+ PRPP) => UMP (module M00051, partly present)
Step 1: L-Glutamine => Carbamoyl phosphate. 2 ATP + L-Glutamine + HCO3- + H2O <=> 2 ADP + Orthophosphate + L-Glutamate + Carbamoyl phosphate (R00575, EC 6.3.5.5). Catalysed by carbamoyl-phosphate synthase large subunit: carB (LA56_1378); carbamoyl-phosphate synthase small subunit: carA (LA56_1379).
Step 2: Carbamoyl phosphate => N-Carbamoyl-L-aspartate. Carbamoyl phosphate + L-Aspartate <=> Orthophosphate + N-Carbamoyl-L-aspartate (R01397, EC 2.1.3.2). Catalysed by aspartate carbamoyltransferase catalytic subunit: pyrB (LA56_1377).
Step 3: N-Carbamoyl-L-aspartate => (S)-Dihydroorotate. (S)-Dihydroorotate + H2O <=> N-Carbamoyl-L-aspartate (R01993, EC 3.5.2.3). Catalysed by dihydroorotase: pyrC (LA56_1383).
Step 4: (S)-Dihydroorotate => Orotate. (S)-Dihydroorotate + Quinone <=> Orotate + Hydroquinone (R01868, EC 1.3.5.2). Catalysed by dihydroorotate dehydrogenase: LA56_1393.
Step 5: Orotate + 5-Phospho-alpha-D-ribose 1-diphosphate => Orotidine 5'-phosphate. Orotidine 5'-phosphate + Diphosphate <=> Orotate + 5-Phospho-alpha-D-ribose 1-diphosphate (R01870, EC 2.4.2.10). Catalysed by orotate phosphoribosyltransferase: pyrE (LA56_9).
Step 6: Orotidine 5'-phosphate => UMP. Orotidine 5'-phosphate <=> UMP + CO2 (R00965, EC 4.1.1.23). Catalysed by orotidine-5'-phosphate decarboxylase: pyrF (LA56_1392).

## NAD biosynthesis, aspartate => quinolinate => NAD (module M00115, partly present)
Step 1: L-Aspartate => Iminoaspartate. L-Aspartate + Oxygen <=> Iminoaspartate + Hydrogen peroxide (R00481, EC 1.4.3.16). Catalysed by L-aspartate oxidase: nadB (LA56_343).
Step 2: Iminoaspartate => Quinolinate. Quinolinate + 2 H2O + Orthophosphate <=> Iminoaspartate + Glycerone phosphate (R04292, EC 2.5.1.72). Catalysed by quinolinate synthase: nadA (LA56_341).
Step 3: Quinolinate => Nicotinate D-ribonucleotide. Nicotinate D-ribonucleotide + Diphosphate + CO2 <=> Quinolinate + 5-Phospho-alpha-D-ribose 1-diphosphate (R03348, EC 2.4.2.19). Catalysed by nicotinate-nucleotide pyrophosphorylase (carboxylating): nadC (LA56_342).
Step 4: Nicotinate D-ribonucleotide => Deamino-NAD+. Reaction R03005. No gene is listed for this step.
Step 5: Deamino-NAD+ => NAD+. ATP + Deamino-NAD+ + Ammonia <=> AMP + Diphosphate + NAD+ (R00189, EC 6.3.1.5). Catalysed by NAD+ synthase: nadE (LA56_755).

## Pantothenate biosynthesis, valine/L-aspartate => pantothenate (module M00119, partly present)
Step 1: L-Valine <=> 3-Methyl-2-oxobutanoic acid. L-Valine + 2-Oxoglutarate <=> 3-Methyl-2-oxobutanoic acid + L-Glutamate (R01214, EC 2.6.1.42). Catalysed by branched-chain amino acid aminotransferase: ilvE (LA56_1405).
Step 2: 3-Methyl-2-oxobutanoic acid => 2-Dehydropantoate. 5,10-Methylenetetrahydrofolate + 3-Methyl-2-oxobutanoic acid + H2O <=> Tetrahydrofolate + 2-Dehydropantoate (R01226, EC 2.1.2.11). Catalysed by 3-methyl-2-oxobutanoate hydroxymethyltransferase: panB (LA56_832).
Step 3: 2-Dehydropantoate => (R)-Pantoate. Reaction R02472. No gene is listed for this step.
Step 4: New starting compound: L-Aspartate => beta-Alanine. L-Aspartate <=> beta-Alanine + CO2 (R00489, EC 4.1.1.11). Catalysed by aspartate 1-decarboxylase: panD (LA56_834).
Step 5: (R)-Pantoate + beta-Alanine => Pantothenate. ATP + (R)-Pantoate + beta-Alanine <=> AMP + Diphosphate + Pantothenate (R02473, EC 6.3.2.1). Catalysed by pantoate--beta-alanine ligase: panC (LA56_833).

## C1-unit interconversion, prokaryotes (module M00140, partly present)
Step 1: Tetrahydrofolate => 5,10-Methylenetetrahydrofolate. 5,10-Methylenetetrahydrofolate + Glycine + H2O <=> Tetrahydrofolate + L-Serine (R00945, EC 2.1.2.1). Catalysed by glycine hydroxymethyltransferase: LA56_734.
Step 2: 5,10-Methylenetetrahydrofolate <=> 5,10-Methenyltetrahydrofolate. 5,10-Methylenetetrahydrofolate + NADP+ <=> 5,10-Methenyltetrahydrofolate + NADPH (R01220, EC 1.5.1.5). Catalysed by methylenetetrahydrofolate dehydrogenase (NADP+) / methenyltetrahydrofolate cyclohydrolase: folD (LA56_1757).
Step 3: 5,10-Methenyltetrahydrofolate <=> 10-Formyltetrahydrofolate. 5,10-Methenyltetrahydrofolate + H2O <=> 10-Formyltetrahydrofolate + H+ (R01655, EC 3.5.4.9). Catalysed by methylenetetrahydrofolate dehydrogenase (NADP+) / methenyltetrahydrofolate cyclohydrolase: folD.
Step 4: 10-Formyltetrahydrofolate => Tetrahydrofolate. Reaction R00943. No gene is listed for this step.

## Further reactions
  Demethylmenaquinol => Menaquinol. Demethylmenaquinol + S-Adenosyl-L-methionine <=> Menaquinol + S-Adenosyl-L-homocysteine (R09736, EC 2.1.1.163). Catalysed by demethylmenaquinone methyltransferase / 2-methoxy-6-polyprenyl-1,4-benzoquinol methylase: LA56_1795.
  Coproporphyrin III => Fe-coproporphyrin III. Fe-coproporphyrin III + 2 H+ <=> Coproporphyrin III + Fe2+ (R11329, EC 4.99.1.9). Catalysed by protoporphyrin/coproporphyrin ferrochelatase: hemH.
  D-Fructose 6-phosphate => D-Mannose 6-phosphate. D-Mannose 6-phosphate <=> D-Fructose 6-phosphate (R00772, EC 5.3.1.8). Catalysed by mannose-6-phosphate isomerase: LA56_1749.
  D-Glucose 1-phosphate => UDP-glucose. UTP + D-Glucose 1-phosphate <=> Diphosphate + UDP-glucose (R00289, EC 2.7.7.9). Catalysed by UTP--glucose-1-phosphate uridylyltransferase: galU (LA56_313).
  UDP-glucose => UDP-glucuronate. UDP-glucose + H2O + 2 NAD+ <=> UDP-glucuronate + 2 NADH + 2 H+ (R00286, EC 1.1.1.22). Catalysed by UDPglucose 6-dehydrogenase: LA56_683.
  2-Oxo-3-hydroxy-4-phosphobutanoate <=> O-Phospho-4-hydroxy-L-threonine. O-Phospho-4-hydroxy-L-threonine + 2-Oxoglutarate <=> 2-Oxo-3-hydroxy-4-phosphobutanoate + L-Glutamate (R05085, EC 2.6.1.52). Catalysed by phosphoserine aminotransferase: LA56_347.
  Thiamine => Thiamin diphosphate. ATP + Thiamine <=> AMP + Thiamin diphosphate (R00619, EC 2.7.6.2). Catalysed by thiamine pyrophosphokinase: LA56_154.
  6-Amino-6-deoxyfutalosine => Dehypoxanthine futalosine. 6-Amino-6-deoxyfutalosine + H2O <=> Dehypoxanthine futalosine + Adenine (R10668, EC 3.2.2.30). Catalysed by adenosylhomocysteine/aminodeoxyfutalosine nucleosidase: mtnN (LA56_1828).
  8-Amino-7-(carboxyamino)nonanoate => Dethiobiotin. 8-Amino-7-(carboxyamino)nonanoate + ATP <=> Dethiobiotin + ADP + Orthophosphate (R12934, EC 6.3.3.3). Catalysed by dethiobiotin synthetase: bioD.
  Fe-coproporphyrin III => Heme. Fe-coproporphyrin III + 2 S-Adenosyl-L-methionine <=> Heme + 2 CO2 + 2 5'-Deoxyadenosine + 2 L-Methionine (R12002, EC 1.3.98.6). Catalysed by AdoMet-dependent heme synthase: LA56_513.
  D-Ribose 5-phosphate + D-Glyceraldehyde 3-phosphate + L-Glutamine => Pyridoxal phosphate. D-Ribose 5-phosphate + D-Glyceraldehyde 3-phosphate + L-Glutamine <=> Pyridoxal phosphate + L-Glutamate + 3 H2O + Orthophosphate (R10089, EC 4.3.3.6). Catalysed by pyridoxal 5'-phosphate synthase pdxS subunit: LA56_77; pyridoxal 5'-phosphate synthase pdxT subunit: pdxT (LA56_78).
  Chorismate => 4-Amino-4-deoxychorismate. Chorismate + L-Glutamine <=> 4-Amino-4-deoxychorismate + L-Glutamate (R01716, EC 2.6.1.85). Catalysed by para-aminobenzoate synthetase / 4-amino-4-deoxychorismate lyase: pabB (LA56_381).
  4-Amino-4-deoxychorismate => 4-Aminobenzoate. 4-Amino-4-deoxychorismate <=> 4-Aminobenzoate + Pyruvate (R05553, EC 4.1.3.38). Catalysed by para-aminobenzoate synthetase / 4-amino-4-deoxychorismate lyase: pabB.
  Phylloquinone => Phylloquinol. Phylloquinone + NADH + H+ <=> Phylloquinol + NAD+ (R03816, EC 1.6.5.2). Catalysed by NAD(P)H dehydrogenase (quinone): wrbA (LA56_1534).
  GTP => 7,8-Dihydroneopterin 3'-triphosphate. GTP + H2O <=> 7,8-Dihydroneopterin 3'-triphosphate + Formate (R00424, EC 3.5.4.16). Catalysed by GTP cyclohydrolase IA: LA56_389.
  Menaquinone => Menaquinol. Menaquinone + H+ + NADH <=> Menaquinol + NAD+ (R02964, EC 1.6.5.2). Catalysed by NAD(P)H dehydrogenase (quinone): wrbA.
  NAD+ => NADP+. ATP + NAD+ <=> ADP + NADP+ (R00104, EC 2.7.1.23). Catalysed by NAD+ kinase: LA56_891.
  Dihydrofolate <=> Folate. Dihydrofolate + NAD+ <=> Folate + NADH + H+ (R02235, EC 1.5.1.3). Catalysed by dihydrofolate reductase: dfrA.
  Folate => Tetrahydrofolate. Tetrahydrofolate + 2 NAD+ <=> Folate + 2 NADH + 2 H+ (R00937, EC 1.5.1.3). Catalysed by dihydrofolate reductase: dfrA.
  Tetrahydrofolate <=> THF-L-glutamate. ATP + Tetrahydrofolate + L-Glutamate <=> ADP + Orthophosphate + THF-L-glutamate (R00942, EC 6.3.2.17). Catalysed by dihydrofolate synthase / folylpolyglutamate synthase: folC.
  Folate => Tetrahydrofolate. Tetrahydrofolate + 2 NADP+ <=> Folate + 2 NADPH + 2 H+ (R00940, EC 1.5.1.3). Catalysed by dihydrofolate reductase: dfrA.
  Dihydrofolate <=> Folate. Dihydrofolate + NADP+ <=> Folate + NADPH + H+ (R02236, EC 1.5.1.3). Catalysed by dihydrofolate reductase: dfrA.
  Enzyme N6-(dihydrolipoyl)lysine <=> Enzyme N6-(lipoyl)lysine. Enzyme N6-(dihydrolipoyl)lysine + NAD+ <=> Enzyme N6-(lipoyl)lysine + NADH + H+ (R07618, EC 1.8.1.4). Catalysed by dihydrolipoyl dehydrogenase: lpdA (LA56_1003).
  beta-Carotene => Retinal. beta-Carotene + Oxygen <=> 2 Retinal (R00032, EC 1.13.11.63). Catalysed by beta-carotene 15,15'-dioxygenase: LA56_173.
  Pyridoxal <=> Pyridoxal phosphate. ATP + Pyridoxal <=> ADP + Pyridoxal phosphate (R00174, EC 2.7.1.35). Catalysed by pyridoxine kinase: LA56_1544.
  L-Methionine => S-Adenosyl-L-methionine. Orthophosphate + Diphosphate + S-Adenosyl-L-methionine <=> ATP + L-Methionine + H2O (R00177, EC 2.5.1.6). Catalysed by S-adenosylmethionine synthetase: metK (LA56_1131).
  Pyridoxine <=> Pyridoxine phosphate. ATP + Pyridoxine <=> ADP + Pyridoxine phosphate (R01909, EC 2.7.1.35). Catalysed by pyridoxine kinase: LA56_1544.
  L-Cysteine => [Enzyme]-S-sulfanylcysteine. [Enzyme]-cysteine + L-Cysteine <=> [Enzyme]-S-sulfanylcysteine + L-Alanine (R07460, EC 2.8.1.7). Catalysed by cysteine desulfurase: LA56_723.
  Octanoic acid => [Lipoyl-carrier protein E2]-N6-octanoyl-L-lysine. ATP + Octanoic acid + Lipoyl-carrier protein E2 <=> [Lipoyl-carrier protein E2]-N6-octanoyl-L-lysine + AMP + Diphosphate (R12429, EC 6.3.1.20). Catalysed by lipoate---protein ligase: LA56_569.
  7,8-Dihydrobiopterin => Tetrahydrobiopterin. Tetrahydrobiopterin + NADP+ <=> 7,8-Dihydrobiopterin + NADPH + H+ (R11765, EC 1.5.1.3). Catalysed by dihydrofolate reductase: dfrA.
  THF-polyglutamate <=> THF-polyglutamate. ATP + THF-polyglutamate(n) + L-Glutamate <=> ADP + Orthophosphate + THF-polyglutamate(n+1) (R04241, EC 6.3.2.17). Catalysed by dihydrofolate synthase / folylpolyglutamate synthase: folC.

## Modules complete in this genome
  Adenine ribonucleotide biosynthesis, IMP => ADP,ATP (M00049)
  Pyrimidine ribonucleotide biosynthesis, UMP => UDP/UTP,CDP/CTP (M00052)
  Glutathione biosynthesis, glutamate => glutathione (M00118)
  Coenzyme A biosynthesis, pantothenate => CoA (M00120)
  Biotin biosynthesis, pimeloyl-ACP/CoA => biotin (M00123)
  Pimeloyl-ACP biosynthesis, BioC-BioH pathway, malonyl-ACP => pimeloyl-ACP (M00572)
  Lipoic acid biosynthesis, plants and bacteria, octanoyl-ACP => dihydrolipoyl-E2/H (M00881)
  Pyridoxal phosphate biosynthesis, R5P + glyceraldehyde-3P + glutamine => pyridoxal-P (M00916)
